Methionine Salvage in Pseudomonas aeruginosa PAO1
Subsystem of Pseudomonas_aeruginosa_PAO1_SEED_model (yw595/SEED), a genome-scale metabolic model of Pseudomonas aeruginosa PAO1. It holds 6 reactions and 5 genes.

1. 2,3-diketo-5-methylthiopentyl-1-phosphate enolase, EC 3.1.3.77
   H+ + 2-Hydroxy-3-keto-5-methylthiopentenyl-1-phosphate → 2,3-diketo5-methylthio-1-phosphopentane  (cytosol)
   Genes: peg.1686

2. 5'-Methylthioadenosine:orthophosphate, EC 2.4.2.28
   Phosphate + H+ + 5-Methylthioadenosine ⇌ Adenine + methylthioribose-1-phosphate  (cytosol)
   Genes: peg.3004

3. 5-Methylthio-5-deoxy-D-ribose-1-phosphate ketol-isomerase, EC 5.3.1.23
   methylthioribose-1-phosphate ⇌ methylthioribulose-1-phosphate  (cytosol)
   Genes: peg.3169

4. S-Methyl-5-thio-D-ribulose-1-phosphate hydro-lyase, EC 4.2.1.109
   methylthioribulose-1-phosphate → H2O + 2,3-diketo5-methylthio-1-phosphopentane  (cytosol)
   Genes: peg.1684

5. 2-hydroxy-3-keto-5-methylthiopentenyl-1-phosphate phophatase, EC 3.1.3.77
   H2O + 2-Hydroxy-3-keto-5-methylthiopentenyl-1-phosphate → Phosphate + H+ + 1,2-dihydroxy-3-keto-5-methylthiopentene  (cytosol)
   Genes: peg.1686

6. 1,2-dihydroxy-5-(methylthio)pent-1-en-3-one:oxygen oxidoreductase, EC 1.13.11.54
   O2 + 1,2-dihydroxy-3-keto-5-methylthiopentene → Formate + H+ + 4-methylthio 2-oxobutyrate  (cytosol)
   Genes: peg.1685

Genes: peg.1685, peg.1686, peg.3004, peg.1684, peg.3169